Fatty acid metabolism - Pieris rapae (cabbage white)
KEGG pathway prap01212
Organism: Pieris rapae (cabbage white) (Eukaryotes > Animals > Insects > Lepidoptera)
Projected from a reference pathway through KEGG orthologs, so not all of it need apply to this organism.
Class: Pathway map

Fatty acid biosynthesis, elongation (module M00083, complete in this genome)
(1) Acetyl-[acyl-carrier protein] + Malonyl-[acyl-carrier protein] => Acetoacetyl-[acp]. Acetyl-[acyl-carrier protein] + Malonyl-[acyl-carrier protein] <=> Acetoacetyl-[acp] + CO2 + Acyl-carrier protein (R04355, EC 2.3.1.179, 2.3.1.85). Catalysed by fatty acid synthase, animal type: FASN3 (110997060), 110997061, 110999406, 110999413, 111001727, FASN1 (111002699); 3-oxoacyl-[acyl-carrier-protein] synthase II: 110996866.
(2) Acetoacetyl-[acp] => (3R)-3-Hydroxybutanoyl-[acyl-carrier protein]. (3R)-3-Hydroxybutanoyl-[acyl-carrier protein] + NADP+ <=> Acetoacetyl-[acp] + NADPH + H+ (R04533, EC 2.3.1.85). Catalysed by fatty acid synthase, animal type: FASN3, 110997061, 110999406, 110999413, 111001727, FASN1.
(3) (3R)-3-Hydroxybutanoyl-[acyl-carrier protein] => But-2-enoyl-[acyl-carrier protein]. (3R)-3-Hydroxybutanoyl-[acyl-carrier protein] <=> But-2-enoyl-[acyl-carrier protein] + H2O (R04428, EC 2.3.1.85). Catalysed by fatty acid synthase, animal type: FASN3, 110997061, 110999406, 110999413, 111001727, FASN1.
(4) But-2-enoyl-[acyl-carrier protein] => Butyryl-[acp]. Butyryl-[acp] + NADP+ <=> But-2-enoyl-[acyl-carrier protein] + NADPH + H+ (R04430, EC 2.3.1.85, 1.3.1.-). Catalysed by fatty acid synthase, animal type: FASN3, 110997061, 110999406, 110999413, 111001727, FASN1; mitochondrial enoyl-[acyl-carrier protein] reductase / trans-2-enoyl-CoA reductase: 110998121.
(5) Butyryl-[acp] + Malonyl-[acyl-carrier protein] => 3-Oxohexanoyl-[acp]. Butyryl-[acp] + Malonyl-[acyl-carrier protein] <=> 3-Oxohexanoyl-[acp] + CO2 + Acyl-carrier protein (R04952, EC 2.3.1.179, 2.3.1.85). Catalysed by fatty acid synthase, animal type: FASN3, 110997061, 110999406, 110999413, 111001727, FASN1; 3-oxoacyl-[acyl-carrier-protein] synthase II: 110996866.
(6) 3-Oxohexanoyl-[acp] => (3R)-3-Hydroxyhexanoyl-[acyl-carrier protein]. (3R)-3-Hydroxyhexanoyl-[acyl-carrier protein] + NADP+ <=> 3-Oxohexanoyl-[acp] + NADPH + H+ (R04953, EC 2.3.1.85). Catalysed by fatty acid synthase, animal type: FASN3, 110997061, 110999406, 110999413, 111001727, FASN1.
(7) (3R)-3-Hydroxyhexanoyl-[acyl-carrier protein] => trans-Hex-2-enoyl-[acp]. (3R)-3-Hydroxyhexanoyl-[acyl-carrier protein] <=> trans-Hex-2-enoyl-[acp] + H2O (R04954, EC 2.3.1.85). Catalysed by fatty acid synthase, animal type: FASN3, 110997061, 110999406, 110999413, 111001727, FASN1.
(8) trans-Hex-2-enoyl-[acp] => Hexanoyl-[acp]. Hexanoyl-[acp] + NADP+ <=> trans-Hex-2-enoyl-[acp] + NADPH + H+ (R04956, EC 2.3.1.85, 1.3.1.-). Catalysed by fatty acid synthase, animal type: FASN3, 110997061, 110999406, 110999413, 111001727, FASN1; mitochondrial enoyl-[acyl-carrier protein] reductase / trans-2-enoyl-CoA reductase: 110998121.
(9) Hexanoyl-[acp] + Malonyl-[acyl-carrier protein] => 3-Oxooctanoyl-[acp]. Hexanoyl-[acp] + Malonyl-[acyl-carrier protein] <=> 3-Oxooctanoyl-[acp] + CO2 + Acyl-carrier protein (R04957, EC 2.3.1.179, 2.3.1.85). Catalysed by fatty acid synthase, animal type: FASN3, 110997061, 110999406, 110999413, 111001727, FASN1; 3-oxoacyl-[acyl-carrier-protein] synthase II: 110996866.
(10) 3-Oxooctanoyl-[acp] => (3R)-3-Hydroxyoctanoyl-[acyl-carrier protein]. (3R)-3-Hydroxyoctanoyl-[acyl-carrier protein] + NADP+ <=> 3-Oxooctanoyl-[acp] + NADPH + H+ (R04536, EC 2.3.1.85). Catalysed by fatty acid synthase, animal type: FASN3, 110997061, 110999406, 110999413, 111001727, FASN1.
(11) (3R)-3-Hydroxyoctanoyl-[acyl-carrier protein] => trans-Oct-2-enoyl-[acp]. (3R)-3-Hydroxyoctanoyl-[acyl-carrier protein] <=> trans-Oct-2-enoyl-[acp] + H2O (R04537, EC 2.3.1.85). Catalysed by fatty acid synthase, animal type: FASN3, 110997061, 110999406, 110999413, 111001727, FASN1.
(12) trans-Oct-2-enoyl-[acp] => Octanoyl-[acp]. Octanoyl-[acp] + NADP+ <=> trans-Oct-2-enoyl-[acp] + NADPH + H+ (R04959, EC 2.3.1.85, 1.3.1.-). Catalysed by fatty acid synthase, animal type: FASN3, 110997061, 110999406, 110999413, 111001727, FASN1; mitochondrial enoyl-[acyl-carrier protein] reductase / trans-2-enoyl-CoA reductase: 110998121.
(13) Octanoyl-[acp] + Malonyl-[acyl-carrier protein] => 3-Oxodecanoyl-[acp]. Octanoyl-[acp] + Malonyl-[acyl-carrier protein] <=> 3-Oxodecanoyl-[acp] + CO2 + Acyl-carrier protein (R04960, EC 2.3.1.179, 2.3.1.85). Catalysed by fatty acid synthase, animal type: FASN3, 110997061, 110999406, 110999413, 111001727, FASN1; 3-oxoacyl-[acyl-carrier-protein] synthase II: 110996866.
(14) 3-Oxodecanoyl-[acp] => (3R)-3-Hydroxydecanoyl-[acyl-carrier protein]. (3R)-3-Hydroxydecanoyl-[acyl-carrier protein] + NADP+ <=> 3-Oxodecanoyl-[acp] + NADPH (R04534, EC 2.3.1.85). Catalysed by fatty acid synthase, animal type: FASN3, 110997061, 110999406, 110999413, 111001727, FASN1.
(15) (3R)-3-Hydroxydecanoyl-[acyl-carrier protein] => trans-Dec-2-enoyl-[acp]. (3R)-3-Hydroxydecanoyl-[acyl-carrier protein] <=> trans-Dec-2-enoyl-[acp] + H2O (R04535, EC 2.3.1.85). Catalysed by fatty acid synthase, animal type: FASN3, 110997061, 110999406, 110999413, 111001727, FASN1.
(16) trans-Dec-2-enoyl-[acp] => Decanoyl-[acp]. Decanoyl-[acp] + NADP+ <=> trans-Dec-2-enoyl-[acp] + NADPH + H+ (R04962, EC 2.3.1.85, 1.3.1.-). Catalysed by fatty acid synthase, animal type: FASN3, 110997061, 110999406, 110999413, 111001727, FASN1; mitochondrial enoyl-[acyl-carrier protein] reductase / trans-2-enoyl-CoA reductase: 110998121.
(17) Decanoyl-[acp] + Malonyl-[acyl-carrier protein] => 3-Oxododecanoyl-[acp]. Decanoyl-[acp] + Malonyl-[acyl-carrier protein] <=> 3-Oxododecanoyl-[acp] + CO2 + Acyl-carrier protein (R04963, EC 2.3.1.179, 2.3.1.85). Catalysed by fatty acid synthase, animal type: FASN3, 110997061, 110999406, 110999413, 111001727, FASN1; 3-oxoacyl-[acyl-carrier-protein] synthase II: 110996866.
(18) 3-Oxododecanoyl-[acp] => (3R)-3-Hydroxydodecanoyl-[acyl-carrier protein]. (3R)-3-Hydroxydodecanoyl-[acyl-carrier protein] + NADP+ <=> 3-Oxododecanoyl-[acp] + NADPH + H+ (R04964, EC 2.3.1.85). Catalysed by fatty acid synthase, animal type: FASN3, 110997061, 110999406, 110999413, 111001727, FASN1.
(19) (3R)-3-Hydroxydodecanoyl-[acyl-carrier protein] => trans-Dodec-2-enoyl-[acp]. (3R)-3-Hydroxydodecanoyl-[acyl-carrier protein] <=> trans-Dodec-2-enoyl-[acp] + H2O (R04965, EC 2.3.1.85). Catalysed by fatty acid synthase, animal type: FASN3, 110997061, 110999406, 110999413, 111001727, FASN1.
(20) trans-Dodec-2-enoyl-[acp] => Dodecanoyl-[acyl-carrier protein]. Dodecanoyl-[acyl-carrier protein] + NADP+ <=> trans-Dodec-2-enoyl-[acp] + NADPH + H+ (R04725, EC 2.3.1.85, 1.3.1.-). Catalysed by fatty acid synthase, animal type: FASN3, 110997061, 110999406, 110999413, 111001727, FASN1; mitochondrial enoyl-[acyl-carrier protein] reductase / trans-2-enoyl-CoA reductase: 110998121.
(21) Dodecanoyl-[acyl-carrier protein] + Malonyl-[acyl-carrier protein] => 3-Oxotetradecanoyl-[acp]. Dodecanoyl-[acyl-carrier protein] + Malonyl-[acyl-carrier protein] <=> 3-Oxotetradecanoyl-[acp] + CO2 + Acyl-carrier protein (R04726, EC 2.3.1.179, 2.3.1.85). Catalysed by fatty acid synthase, animal type: FASN3, 110997061, 110999406, 110999413, 111001727, FASN1; 3-oxoacyl-[acyl-carrier-protein] synthase II: 110996866.
(22) 3-Oxotetradecanoyl-[acp] => (3R)-3-Hydroxytetradecanoyl-[acyl-carrier protein]. (3R)-3-Hydroxytetradecanoyl-[acyl-carrier protein] + NADP+ <=> 3-Oxotetradecanoyl-[acp] + NADPH + H+ (R04566, EC 2.3.1.85). Catalysed by fatty acid synthase, animal type: FASN3, 110997061, 110999406, 110999413, 111001727, FASN1.
(23) (3R)-3-Hydroxytetradecanoyl-[acyl-carrier protein] => trans-Tetradec-2-enoyl-[acp]. (3R)-3-Hydroxytetradecanoyl-[acyl-carrier protein] <=> trans-Tetradec-2-enoyl-[acp] + H2O (R04568, EC 2.3.1.85). Catalysed by fatty acid synthase, animal type: FASN3, 110997061, 110999406, 110999413, 111001727, FASN1.
(24) trans-Tetradec-2-enoyl-[acp] => Tetradecanoyl-[acp]. Tetradecanoyl-[acp] + NADP+ <=> trans-Tetradec-2-enoyl-[acp] + NADPH + H+ (R04967, EC 2.3.1.85, 1.3.1.-). Catalysed by fatty acid synthase, animal type: FASN3, 110997061, 110999406, 110999413, 111001727, FASN1; mitochondrial enoyl-[acyl-carrier protein] reductase / trans-2-enoyl-CoA reductase: 110998121.
(25) Tetradecanoyl-[acp] + Malonyl-[acyl-carrier protein] => 3-Oxohexadecanoyl-[acp]. Tetradecanoyl-[acp] + Malonyl-[acyl-carrier protein] <=> 3-Oxohexadecanoyl-[acp] + CO2 + Acyl-carrier protein (R04968, EC 2.3.1.179, 2.3.1.85). Catalysed by fatty acid synthase, animal type: FASN3, 110997061, 110999406, 110999413, 111001727, FASN1; 3-oxoacyl-[acyl-carrier-protein] synthase II: 110996866.
(26) 3-Oxohexadecanoyl-[acp] => (3R)-3-Hydroxypalmitoyl-[acyl-carrier protein]. (3R)-3-Hydroxypalmitoyl-[acyl-carrier protein] + NADP+ <=> 3-Oxohexadecanoyl-[acp] + NADPH + H+ (R04543, EC 2.3.1.85). Catalysed by fatty acid synthase, animal type: FASN3, 110997061, 110999406, 110999413, 111001727, FASN1.
(27) (3R)-3-Hydroxypalmitoyl-[acyl-carrier protein] => trans-Hexadec-2-enoyl-[acp]. (3R)-3-Hydroxypalmitoyl-[acyl-carrier protein] <=> trans-Hexadec-2-enoyl-[acp] + H2O (R04544, EC 2.3.1.85). Catalysed by fatty acid synthase, animal type: FASN3, 110997061, 110999406, 110999413, 111001727, FASN1.
(28) trans-Hexadec-2-enoyl-[acp] => Hexadecanoyl-[acp]. Hexadecanoyl-[acp] + NADP+ <=> trans-Hexadec-2-enoyl-[acp] + NADPH + H+ (R04970, EC 2.3.1.85, 1.3.1.-). Catalysed by fatty acid synthase, animal type: FASN3, 110997061, 110999406, 110999413, 111001727, FASN1; mitochondrial enoyl-[acyl-carrier protein] reductase / trans-2-enoyl-CoA reductase: 110998121.

beta-Oxidation (module M00087, complete in this genome)
(1) Palmitoyl-CoA => trans-Hexadec-2-enoyl-CoA. Palmitoyl-CoA + FAD <=> trans-Hexadec-2-enoyl-CoA + FADH2 (R01279, EC 1.3.3.6, 1.3.8.7, 1.3.8.9). Catalysed by acyl-CoA oxidase: 110997393, Acox3 (110997399), 111000787, 111000825, 111000831, 111000832; acyl-CoA dehydrogenase: Mcad (111000704); very long chain acyl-CoA dehydrogenase: Acadvl (110996061).
(2) trans-Hexadec-2-enoyl-CoA <=> (S)-3-Hydroxyhexadecanoyl-CoA. (S)-3-Hydroxyhexadecanoyl-CoA <=> trans-Hexadec-2-enoyl-CoA + H2O (R04738, EC 4.2.1.17). Catalysed by enoyl-CoA hydratase: Echs1 (110994734); enoyl-CoA hydratase / long-chain 3-hydroxyacyl-CoA dehydrogenase: Mtpalpha (110999633).
(3) (S)-3-Hydroxyhexadecanoyl-CoA <=> 3-Oxopalmitoyl-CoA. (S)-3-Hydroxyhexadecanoyl-CoA + NAD+ <=> 3-Oxopalmitoyl-CoA + NADH + H+ (R04737, EC 1.1.1.211, 1.1.1.35). Catalysed by 3-hydroxyacyl-CoA dehydrogenase: 110999114, 110999115; enoyl-CoA hydratase / long-chain 3-hydroxyacyl-CoA dehydrogenase: Mtpalpha.
(4) 3-Oxopalmitoyl-CoA <=> Tetradecanoyl-CoA + Acetyl-CoA. Tetradecanoyl-CoA + Acetyl-CoA <=> CoA + 3-Oxopalmitoyl-CoA (R03991, EC 2.3.1.16). Catalysed by acetyl-CoA acyltransferase 2: yip2 (111000172), 111000181, 111000183; acetyl-CoA acyltransferase: Mtpbeta (111000376).
(5) Tetradecanoyl-CoA => trans-Tetradec-2-enoyl-CoA. Tetradecanoyl-CoA + FAD <=> trans-Tetradec-2-enoyl-CoA + FADH2 (R03990, EC 1.3.3.6, 1.3.8.7, 1.3.8.9). Catalysed by acyl-CoA oxidase: 110997393, Acox3, 111000787, 111000825, 111000831, 111000832; acyl-CoA dehydrogenase: Mcad; very long chain acyl-CoA dehydrogenase: Acadvl.
(6) trans-Tetradec-2-enoyl-CoA <=> (S)-3-Hydroxytetradecanoyl-CoA. (S)-3-Hydroxytetradecanoyl-CoA <=> trans-Tetradec-2-enoyl-CoA + H2O (R04740, EC 4.2.1.17). Catalysed by enoyl-CoA hydratase: Echs1; enoyl-CoA hydratase / long-chain 3-hydroxyacyl-CoA dehydrogenase: Mtpalpha.
(7) (S)-3-Hydroxytetradecanoyl-CoA <=> 3-Oxotetradecanoyl-CoA. (S)-3-Hydroxytetradecanoyl-CoA + NAD+ <=> 3-Oxotetradecanoyl-CoA + NADH (R04739, EC 1.1.1.211, 1.1.1.35). Catalysed by 3-hydroxyacyl-CoA dehydrogenase: 110999114, 110999115; enoyl-CoA hydratase / long-chain 3-hydroxyacyl-CoA dehydrogenase: Mtpalpha.
(8) 3-Oxotetradecanoyl-CoA <=> Lauroyl-CoA + Acetyl-CoA. Lauroyl-CoA + Acetyl-CoA <=> CoA + 3-Oxotetradecanoyl-CoA (R03858, EC 2.3.1.16). Catalysed by acetyl-CoA acyltransferase 2: yip2, 111000181, 111000183; acetyl-CoA acyltransferase: Mtpbeta.
(9) Lauroyl-CoA => 2-trans-Dodecenoyl-CoA. Lauroyl-CoA + FAD <=> 2-trans-Dodecenoyl-CoA + FADH2 (R03857, EC 1.3.3.6, 1.3.8.7). Catalysed by acyl-CoA oxidase: 110997393, Acox3, 111000787, 111000825, 111000831, 111000832; acyl-CoA dehydrogenase: Mcad.
(10) 2-trans-Dodecenoyl-CoA <=> (S)-3-Hydroxydodecanoyl-CoA. (S)-3-Hydroxydodecanoyl-CoA <=> 2-trans-Dodecenoyl-CoA + H2O (R04170, EC 4.2.1.17). Catalysed by enoyl-CoA hydratase: Echs1; enoyl-CoA hydratase / long-chain 3-hydroxyacyl-CoA dehydrogenase: Mtpalpha.
(11) (S)-3-Hydroxydodecanoyl-CoA <=> 3-Oxododecanoyl-CoA. (S)-3-Hydroxydodecanoyl-CoA + NAD+ <=> 3-Oxododecanoyl-CoA + NADH + H+ (R04741, EC 1.1.1.211, 1.1.1.35). Catalysed by 3-hydroxyacyl-CoA dehydrogenase: 110999114, 110999115; enoyl-CoA hydratase / long-chain 3-hydroxyacyl-CoA dehydrogenase: Mtpalpha.
(12) 3-Oxododecanoyl-CoA <=> Decanoyl-CoA + Acetyl-CoA. Decanoyl-CoA + Acetyl-CoA <=> CoA + 3-Oxododecanoyl-CoA (R04742, EC 2.3.1.16). Catalysed by acetyl-CoA acyltransferase 2: yip2, 111000181, 111000183; acetyl-CoA acyltransferase: Mtpbeta.
(13) Decanoyl-CoA => trans-Dec-2-enoyl-CoA. Decanoyl-CoA + FAD <=> trans-Dec-2-enoyl-CoA + FADH2 (R04754, EC 1.3.3.6, 1.3.8.7). Catalysed by acyl-CoA oxidase: 110997393, Acox3, 111000787, 111000825, 111000831, 111000832; acyl-CoA dehydrogenase: Mcad.
(14) trans-Dec-2-enoyl-CoA <=> (S)-Hydroxydecanoyl-CoA. (S)-Hydroxydecanoyl-CoA <=> trans-Dec-2-enoyl-CoA + H2O (R04744, EC 4.2.1.17). Catalysed by enoyl-CoA hydratase: Echs1; enoyl-CoA hydratase / long-chain 3-hydroxyacyl-CoA dehydrogenase: Mtpalpha.
(15) (S)-Hydroxydecanoyl-CoA <=> 3-Oxodecanoyl-CoA. (S)-Hydroxydecanoyl-CoA + NAD+ <=> 3-Oxodecanoyl-CoA + NADH + H+ (R04743, EC 1.1.1.211, 1.1.1.35). Catalysed by 3-hydroxyacyl-CoA dehydrogenase: 110999114, 110999115; enoyl-CoA hydratase / long-chain 3-hydroxyacyl-CoA dehydrogenase: Mtpalpha.
(16) 3-Oxodecanoyl-CoA <=> Octanoyl-CoA + Acetyl-CoA. Octanoyl-CoA + Acetyl-CoA <=> CoA + 3-Oxodecanoyl-CoA (R03778, EC 2.3.1.16). Catalysed by acetyl-CoA acyltransferase 2: yip2, 111000181, 111000183; acetyl-CoA acyltransferase: Mtpbeta.
(17) Octanoyl-CoA => trans-Oct-2-enoyl-CoA. Octanoyl-CoA + FAD <=> trans-Oct-2-enoyl-CoA + FADH2 (R03777, EC 1.3.3.6, 1.3.8.7). Catalysed by acyl-CoA oxidase: 110997393, Acox3, 111000787, 111000825, 111000831, 111000832; acyl-CoA dehydrogenase: Mcad.
(18) trans-Oct-2-enoyl-CoA <=> (S)-3-Hydroxyoctanoyl-CoA. (S)-3-Hydroxyoctanoyl-CoA <=> trans-Oct-2-enoyl-CoA + H2O (R04746, EC 4.2.1.17). Catalysed by enoyl-CoA hydratase: Echs1; enoyl-CoA hydratase / long-chain 3-hydroxyacyl-CoA dehydrogenase: Mtpalpha.
(19) (S)-3-Hydroxyoctanoyl-CoA <=> 3-Oxooctanoyl-CoA. (S)-3-Hydroxyoctanoyl-CoA + NAD+ <=> 3-Oxooctanoyl-CoA + NADH + H+ (R04745, EC 1.1.1.211, 1.1.1.35). Catalysed by 3-hydroxyacyl-CoA dehydrogenase: 110999114, 110999115; enoyl-CoA hydratase / long-chain 3-hydroxyacyl-CoA dehydrogenase: Mtpalpha.
(20) 3-Oxooctanoyl-CoA <=> Hexanoyl-CoA + Acetyl-CoA. Hexanoyl-CoA + Acetyl-CoA <=> CoA + 3-Oxooctanoyl-CoA (R04747, EC 2.3.1.16). Catalysed by acetyl-CoA acyltransferase 2: yip2, 111000181, 111000183; acetyl-CoA acyltransferase: Mtpbeta.
(21) Hexanoyl-CoA => trans-Hex-2-enoyl-CoA. Hexanoyl-CoA + FAD <=> trans-Hex-2-enoyl-CoA + FADH2 (R04751, EC 1.3.3.6, 1.3.8.1, 1.3.8.5, 1.3.8.7). Catalysed by acyl-CoA oxidase: 110997393, Acox3, 111000787, 111000825, 111000831, 111000832; butyryl-CoA dehydrogenase: Arc42 (110991435); acyl-CoA dehydrogenase: Mcad; short-chain 2-methylacyl-CoA dehydrogenase: Acade (111002788).
(22) trans-Hex-2-enoyl-CoA <=> (S)-Hydroxyhexanoyl-CoA. (S)-Hydroxyhexanoyl-CoA <=> trans-Hex-2-enoyl-CoA + H2O (R04749, EC 4.2.1.17). Catalysed by enoyl-CoA hydratase: Echs1; enoyl-CoA hydratase / long-chain 3-hydroxyacyl-CoA dehydrogenase: Mtpalpha.
(23) (S)-Hydroxyhexanoyl-CoA <=> 3-Oxohexanoyl-CoA. (S)-Hydroxyhexanoyl-CoA + NAD+ <=> 3-Oxohexanoyl-CoA + NADH + H+ (R04748, EC 1.1.1.211, 1.1.1.35). Catalysed by 3-hydroxyacyl-CoA dehydrogenase: 110999114, 110999115; enoyl-CoA hydratase / long-chain 3-hydroxyacyl-CoA dehydrogenase: Mtpalpha.
(24) 3-Oxohexanoyl-CoA <=> Butanoyl-CoA + Acetyl-CoA. Acetyl-CoA + Butanoyl-CoA <=> CoA + 3-Oxohexanoyl-CoA (R01177, EC 2.3.1.16, 2.3.1.9). Catalysed by acetyl-CoA C-acetyltransferase: 110998281, Acat1 (110999309); acetyl-CoA acyltransferase 2: yip2, 111000181, 111000183; acetyl-CoA acyltransferase: Mtpbeta.
(25) Butanoyl-CoA <=> Crotonoyl-CoA. Butanoyl-CoA + FAD <=> FADH2 + Crotonoyl-CoA (R01175, EC 1.3.3.6, 1.3.8.1, 1.3.8.7). Catalysed by acyl-CoA oxidase: 110997393, Acox3, 111000787, 111000825, 111000831, 111000832; butyryl-CoA dehydrogenase: Arc42; acyl-CoA dehydrogenase: Mcad; short-chain 2-methylacyl-CoA dehydrogenase: Acade.
(26) Crotonoyl-CoA <=> (S)-3-Hydroxybutanoyl-CoA. (S)-3-Hydroxybutanoyl-CoA <=> Crotonoyl-CoA + H2O (R03026, EC 4.2.1.17). Catalysed by enoyl-CoA hydratase: Echs1; enoyl-CoA hydratase / long-chain 3-hydroxyacyl-CoA dehydrogenase: Mtpalpha.
(27) (S)-3-Hydroxybutanoyl-CoA <=> Acetoacetyl-CoA. (S)-3-Hydroxybutanoyl-CoA + NAD+ <=> Acetoacetyl-CoA + NADH + H+ (R01975, EC 1.1.1.35). Catalysed by 3-hydroxyacyl-CoA dehydrogenase: 110999114, 110999115.
(28) Acetoacetyl-CoA <=> Acetyl-CoA. 2 Acetyl-CoA <=> CoA + Acetoacetyl-CoA (R00238, EC 2.3.1.16, 2.3.1.9). Catalysed by acetyl-CoA C-acetyltransferase: 110998281, Acat1; acetyl-CoA acyltransferase 2: yip2, 111000181, 111000183; acetyl-CoA acyltransferase: Mtpbeta.

Fatty acid elongation in mitochondria (module M00085, complete in this genome)
(1) Acyl-CoA + Acetyl-CoA => 3-Oxoacyl-CoA. Acyl-CoA + Acetyl-CoA <=> CoA + 3-Oxoacyl-CoA (R00391, EC 2.3.1.16). Catalysed by acetyl-CoA acyltransferase 2: yip2, 111000181, 111000183; acetyl-CoA acyltransferase: Mtpbeta.
(2) 3-Oxoacyl-CoA => (3S)-3-Hydroxyacyl-CoA. (3S)-3-Hydroxyacyl-CoA + NAD+ <=> 3-Oxoacyl-CoA + NADH + H+ (R01778, EC 1.1.1.211, 1.1.1.35). Catalysed by 3-hydroxyacyl-CoA dehydrogenase: 110999114, 110999115; enoyl-CoA hydratase / long-chain 3-hydroxyacyl-CoA dehydrogenase: Mtpalpha.
(3) (3S)-3-Hydroxyacyl-CoA => trans-2,3-Dehydroacyl-CoA. (3S)-3-Hydroxyacyl-CoA <=> trans-2,3-Dehydroacyl-CoA + H2O (R02685, EC 4.2.1.17). Catalysed by enoyl-CoA hydratase: Echs1; enoyl-CoA hydratase / long-chain 3-hydroxyacyl-CoA dehydrogenase: Mtpalpha.
(4) trans-2,3-Dehydroacyl-CoA => Acyl-CoA. Acyl-CoA + NADP+ <=> trans-2,3-Dehydroacyl-CoA + NADPH + H+ (R07162, EC 1.3.1.38). Catalysed by mitochondrial enoyl-[acyl-carrier protein] reductase / trans-2-enoyl-CoA reductase: 110998121.
(5) From the substrate of step 1: Butanoyl-CoA + Acetyl-CoA <=> 3-Oxohexanoyl-CoA. Reaction R01177 (110998281, Acat1, yip2, 111000181, 111000183, Mtpbeta), as in step 24 of module M00087.
(6) 3-Oxohexanoyl-CoA <=> (S)-Hydroxyhexanoyl-CoA. Reaction R04748 (110999114, 110999115, Mtpalpha), as in step 23 of module M00087.
(7) (S)-Hydroxyhexanoyl-CoA <=> trans-Hex-2-enoyl-CoA. Reaction R04749 (Echs1, Mtpalpha), as in step 22 of module M00087.
(8) trans-Hex-2-enoyl-CoA => Hexanoyl-CoA. trans-Hex-2-enoyl-CoA + NADPH + H+ <=> Hexanoyl-CoA + NADP+ (R06985, EC 1.3.1.38). Catalysed by mitochondrial enoyl-[acyl-carrier protein] reductase / trans-2-enoyl-CoA reductase: 110998121.
(9) Hexanoyl-CoA + Acetyl-CoA <=> 3-Oxooctanoyl-CoA. Reaction R04747 (yip2, 111000181, 111000183, Mtpbeta), as in step 20 of module M00087.
(10) 3-Oxooctanoyl-CoA <=> (S)-3-Hydroxyoctanoyl-CoA. Reaction R04745 (110999114, 110999115, Mtpalpha), as in step 19 of module M00087.
(11) (S)-3-Hydroxyoctanoyl-CoA <=> trans-Oct-2-enoyl-CoA. Reaction R04746 (Echs1, Mtpalpha), as in step 18 of module M00087.
(12) trans-Oct-2-enoyl-CoA => Octanoyl-CoA. Octanoyl-CoA + NADP+ <=> trans-Oct-2-enoyl-CoA + NADPH + H+ (R03776, EC 1.3.1.38). Catalysed by mitochondrial enoyl-[acyl-carrier protein] reductase / trans-2-enoyl-CoA reductase: 110998121.
(13) Octanoyl-CoA + Acetyl-CoA <=> 3-Oxodecanoyl-CoA. Reaction R03778 (yip2, 111000181, 111000183, Mtpbeta), as in step 16 of module M00087.
(14) 3-Oxodecanoyl-CoA <=> (S)-Hydroxydecanoyl-CoA. Reaction R04743 (110999114, 110999115, Mtpalpha), as in step 15 of module M00087.
(15) (S)-Hydroxydecanoyl-CoA <=> trans-Dec-2-enoyl-CoA. Reaction R04744 (Echs1, Mtpalpha), as in step 14 of module M00087.
(16) trans-Dec-2-enoyl-CoA => Decanoyl-CoA. Decanoyl-CoA + NADP+ <=> trans-Dec-2-enoyl-CoA + NADPH + H+ (R04753, EC 1.3.1.38). Catalysed by mitochondrial enoyl-[acyl-carrier protein] reductase / trans-2-enoyl-CoA reductase: 110998121.
(17) Decanoyl-CoA + Acetyl-CoA <=> 3-Oxododecanoyl-CoA. Reaction R04742 (yip2, 111000181, 111000183, Mtpbeta), as in step 12 of module M00087.
(18) 3-Oxododecanoyl-CoA <=> (S)-3-Hydroxydodecanoyl-CoA. Reaction R04741 (110999114, 110999115, Mtpalpha), as in step 11 of module M00087.
(19) (S)-3-Hydroxydodecanoyl-CoA <=> 2-trans-Dodecenoyl-CoA. Reaction R04170 (Echs1, Mtpalpha), as in step 10 of module M00087.
(20) 2-trans-Dodecenoyl-CoA => Lauroyl-CoA. Lauroyl-CoA + NADP+ <=> 2-trans-Dodecenoyl-CoA + NADPH + H+ (R03856, EC 1.3.1.38). Catalysed by mitochondrial enoyl-[acyl-carrier protein] reductase / trans-2-enoyl-CoA reductase: 110998121.
(21) Lauroyl-CoA + Acetyl-CoA <=> 3-Oxotetradecanoyl-CoA. Reaction R03858 (yip2, 111000181, 111000183, Mtpbeta), as in step 8 of module M00087.
(22) 3-Oxotetradecanoyl-CoA <=> (S)-3-Hydroxytetradecanoyl-CoA. Reaction R04739 (110999114, 110999115, Mtpalpha), as in step 7 of module M00087.
(23) (S)-3-Hydroxytetradecanoyl-CoA <=> trans-Tetradec-2-enoyl-CoA. Reaction R04740 (Echs1, Mtpalpha), as in step 6 of module M00087.
(24) trans-Tetradec-2-enoyl-CoA => Tetradecanoyl-CoA. Tetradecanoyl-CoA + NADP+ <=> trans-Tetradec-2-enoyl-CoA + NADPH + H+ (R03989, EC 1.3.1.38). Catalysed by mitochondrial enoyl-[acyl-carrier protein] reductase / trans-2-enoyl-CoA reductase: 110998121.
(25) Tetradecanoyl-CoA + Acetyl-CoA <=> 3-Oxopalmitoyl-CoA. Reaction R03991 (yip2, 111000181, 111000183, Mtpbeta), as in step 4 of module M00087.
(26) 3-Oxopalmitoyl-CoA <=> (S)-3-Hydroxyhexadecanoyl-CoA. Reaction R04737 (110999114, 110999115, Mtpalpha), as in step 3 of module M00087.
(27) (S)-3-Hydroxyhexadecanoyl-CoA <=> trans-Hexadec-2-enoyl-CoA. Reaction R04738 (Echs1, Mtpalpha), as in step 2 of module M00087.
(28) trans-Hexadec-2-enoyl-CoA => Palmitoyl-CoA. Palmitoyl-CoA + NADP+ <=> trans-Hexadec-2-enoyl-CoA + NADPH + H+ (R01278, EC 1.3.1.38). Catalysed by mitochondrial enoyl-[acyl-carrier protein] reductase / trans-2-enoyl-CoA reductase: 110998121.

beta-Oxidation, peroxisome, VLCFA (module M00861, complete in this genome)
(1) (6Z,9Z,12Z,15Z,18Z,21Z)-Tetracosahexaenoyl-CoA => (2E,6Z,9Z,12Z,15Z,18Z,21Z)-Tetracosaheptaenoyl-CoA. (6Z,9Z,12Z,15Z,18Z,21Z)-Tetracosahexaenoyl-CoA + Oxygen <=> (2E,6Z,9Z,12Z,15Z,18Z,21Z)-Tetracosaheptaenoyl-CoA + Hydrogen peroxide (R07934, EC 1.3.3.6). Catalysed by acyl-CoA oxidase: 110997393, Acox3, 111000787, 111000825, 111000831, 111000832.
(2) (2E,6Z,9Z,12Z,15Z,18Z,21Z)-Tetracosaheptaenoyl-CoA => (3R,6Z,9Z,12Z,15Z,18Z,21Z)-3-Hydroxytetracosahexaenoyl-CoA. (3R,6Z,9Z,12Z,15Z,18Z,21Z)-3-Hydroxytetracosahexaenoyl-CoA <=> (2E,6Z,9Z,12Z,15Z,18Z,21Z)-Tetracosaheptaenoyl-CoA + H2O (R07935, EC 4.2.1.119). Catalysed by (3R)-3-hydroxyacyl-CoA dehydrogenase / 3a,7a,12a-trihydroxy-5b-cholest-24-enoyl-CoA hydratase / enoyl-CoA hydratase 2: 110991438.
(3) (3R,6Z,9Z,12Z,15Z,18Z,21Z)-3-Hydroxytetracosahexaenoyl-CoA => (6Z,9Z,12Z,15Z,18Z,21Z)-3-Oxotetracosahexaenoyl-CoA. (3R,6Z,9Z,12Z,15Z,18Z,21Z)-3-Hydroxytetracosahexaenoyl-CoA + NAD+ <=> (6Z,9Z,12Z,15Z,18Z,21Z)-3-Oxotetracosahexaenoyl-CoA + NADH + H+ (R07936, EC 1.1.1.-). Catalysed by (3R)-3-hydroxyacyl-CoA dehydrogenase / 3a,7a,12a-trihydroxy-5b-cholest-24-enoyl-CoA hydratase / enoyl-CoA hydratase 2: 110991438.
(4) (6Z,9Z,12Z,15Z,18Z,21Z)-3-Oxotetracosahexaenoyl-CoA => (4Z,7Z,10Z,13Z,16Z,19Z)-Docosahexaenoyl-CoA. (4Z,7Z,10Z,13Z,16Z,19Z)-Docosahexaenoyl-CoA + Acetyl-CoA <=> CoA + (6Z,9Z,12Z,15Z,18Z,21Z)-3-Oxotetracosahexaenoyl-CoA (R07937, EC 2.3.1.176). Catalysed by sterol carrier protein 2: ScpX (110993930).
(5) New starting compound: (6Z,9Z,12Z,15Z,18Z)-Tetracosapentaenoyl-CoA => (2E,6Z,9Z,12Z,15Z,18Z)-Tetracosahexaenoyl-CoA. (6Z,9Z,12Z,15Z,18Z)-Tetracosapentaenoyl-CoA + Oxygen <=> (2E,6Z,9Z,12Z,15Z,18Z)-Tetracosahexaenoyl-CoA + Hydrogen peroxide (R07950, EC 1.3.3.6). Catalysed by acyl-CoA oxidase: 110997393, Acox3, 111000787, 111000825, 111000831, 111000832.
(6) (2E,6Z,9Z,12Z,15Z,18Z)-Tetracosahexaenoyl-CoA => (3R,6Z,9Z,12Z,15Z,18Z)-3-Hydroxytetracosapentaenoyl-CoA. (3R,6Z,9Z,12Z,15Z,18Z)-3-Hydroxytetracosapentaenoyl-CoA <=> (2E,6Z,9Z,12Z,15Z,18Z)-Tetracosahexaenoyl-CoA + H2O (R07951, EC 4.2.1.119). Catalysed by (3R)-3-hydroxyacyl-CoA dehydrogenase / 3a,7a,12a-trihydroxy-5b-cholest-24-enoyl-CoA hydratase / enoyl-CoA hydratase 2: 110991438.
(7) (3R,6Z,9Z,12Z,15Z,18Z)-3-Hydroxytetracosapentaenoyl-CoA => (6Z,9Z,12Z,15Z,18Z)-3-Oxotetracosapentaenoyl-CoA. (3R,6Z,9Z,12Z,15Z,18Z)-3-Hydroxytetracosapentaenoyl-CoA + NAD+ <=> (6Z,9Z,12Z,15Z,18Z)-3-Oxotetracosapentaenoyl-CoA + NADH + H+ (R07952, EC 1.1.1.-). Catalysed by (3R)-3-hydroxyacyl-CoA dehydrogenase / 3a,7a,12a-trihydroxy-5b-cholest-24-enoyl-CoA hydratase / enoyl-CoA hydratase 2: 110991438.
(8) (6Z,9Z,12Z,15Z,18Z)-3-Oxotetracosapentaenoyl-CoA => (4Z,7Z,10Z,13Z,16Z)-Docosapentaenoyl-CoA. (4Z,7Z,10Z,13Z,16Z)-Docosapentaenoyl-CoA + Acetyl-CoA <=> CoA + (6Z,9Z,12Z,15Z,18Z)-3-Oxotetracosapentaenoyl-CoA (R07953, EC 2.3.1.176). Catalysed by sterol carrier protein 2: ScpX.

Fatty acid biosynthesis, initiation (module M00082, complete in this genome)
(1) Acetyl-CoA => Malonyl-CoA. ATP + Acetyl-CoA + HCO3- <=> ADP + Orthophosphate + Malonyl-CoA (R00742, EC 6.4.1.2). Catalysed by acetyl-CoA carboxylase / biotin carboxylase 1: ACC (110994707).
(2) Malonyl-CoA => Malonyl-[acyl-carrier protein]. Malonyl-CoA + Acyl-carrier protein <=> CoA + Malonyl-[acyl-carrier protein] (R01626, EC 2.3.1.39, 2.3.1.85). Catalysed by [acyl-carrier-protein] S-malonyltransferase: beg (110996063); fatty acid synthase, animal type: FASN3, 110997061, 110999406, 110999413, 111001727, FASN1.
(3) From the substrate of step 1: Acetyl-CoA => Acetyl-[acyl-carrier protein]. Acetyl-CoA + Acyl-carrier protein <=> CoA + Acetyl-[acyl-carrier protein] (R01624, EC 2.3.1.85). Catalysed by fatty acid synthase, animal type: FASN3, 110997061, 110999406, 110999413, 111001727, FASN1.
(4) Acetyl-[acyl-carrier protein] + Malonyl-[acyl-carrier protein] => Acetoacetyl-[acp]. Reaction R04355 (FASN3, 110997061, 110999406, 110999413, 111001727, FASN1, 110996866), as in step 1 of module M00083.

Further reactions
Hexadecanoic acid => Palmitoyl-CoA. ATP + Hexadecanoic acid + CoA <=> AMP + Palmitoyl-CoA + Diphosphate (R01280, EC 6.2.1.3). Catalysed by long-chain-fatty-acid---CoA ligase: 110996661, Acsl (110997829); long-chain-fatty-acid---CoA ligase: 110995786.
Hexadecanoyl-[acp] => Hexadecanoic acid. Hexadecanoyl-[acp] + H2O <=> Acyl-carrier protein + Hexadecanoic acid (R01706, EC 2.3.1.85). Catalysed by fatty acid synthase, animal type: FASN3, 110997061, 110999406, 110999413, 111001727, FASN1.
Hexadecanoyl-[acp] => 3-Oxostearoyl-[acp]. Hexadecanoyl-[acp] + Malonyl-[acyl-carrier protein] <=> 3-Oxostearoyl-[acp] + Acyl-carrier protein + CO2 (R07762, EC 2.3.1.179, 2.3.1.199). Catalysed by 3-oxoacyl-[acyl-carrier-protein] synthase II: 110996866; elongation of very long chain fatty acids protein 6: Baldspot (110993512).
Palmitoyl-CoA => Hexadecanoic acid. Palmitoyl-CoA + H2O <=> CoA + Hexadecanoic acid (R01274, EC 3.1.2.22). Catalysed by palmitoyl-protein thioesterase: Ppt2 (110994239), Ppt1 (110998108).
Palmitoyl-CoA => 3-Oxostearoyl-CoA. Malonyl-CoA + Palmitoyl-CoA <=> 3-Oxostearoyl-CoA + CoA + CO2 (R07758, EC 2.3.1.199). Catalysed by elongation of very long chain fatty acids protein 6: Baldspot.
3-Oxostearoyl-CoA => 3-Hydroxyoctadecanoyl-CoA. 3-Oxostearoyl-CoA + NADPH + H+ <=> 3-Hydroxyoctadecanoyl-CoA + NADP+ (R07759, EC 1.1.1.330). Catalysed by 17beta-estradiol 17-dehydrogenase / very-long-chain 3-oxoacyl-CoA reductase: spidey (110993240).
3-Hydroxyoctadecanoyl-CoA => (2E)-Octadecenoyl-CoA. 3-Hydroxyoctadecanoyl-CoA <=> (2E)-Octadecenoyl-CoA + H2O (R07760, EC 4.2.1.134). Catalysed by very-long-chain (3R)-3-hydroxyacyl-CoA dehydratase: Hacd1 (111002301), Hacd2 (111003202).
(2E)-Octadecenoyl-CoA => Stearoyl-CoA. (2E)-Octadecenoyl-CoA + NADPH + H+ <=> Stearoyl-CoA + NADP+ (R07761, EC 1.3.1.93). Catalysed by very-long-chain enoyl-CoA reductase: Sc2 (110995799).
Links Stearoyl-CoA and Oleoyl-CoA. Stearoyl-CoA + 2 Ferrocytochrome b5 + Oxygen + 2 H+ <=> Oleoyl-CoA + 2 Ferricytochrome b5 + 2 H2O (R02222, EC 1.14.19.1). Catalysed by stearoyl-CoA desaturase (Delta-9 desaturase): BmorPDSN (110992089), 110992134, 110992385, DESAT4 (110995498), Desat3 (110998733), 110998739, 110998744, 110998771, 111004010.
L-Palmitoylcarnitine => Palmitoyl-CoA. Palmitoyl-CoA + L-Carnitine <=> CoA + L-Palmitoylcarnitine (R01923, EC 2.3.1.21). Catalysed by carnitine O-palmitoyltransferase 1, liver isoform: whd (110999281); carnitine O-palmitoyltransferase 2: CPT2 (110992241).
Malonate => Malonyl-CoA. ATP + Malonate + CoA <=> AMP + Diphosphate + Malonyl-CoA (R12300, EC 6.2.1.76, 6.2.1.-). Catalysed by malonyl-CoA/methylmalonyl-CoA synthetase: Acsf3 (111000397).

Other genes on the map
110999618: elongation of very long chain fatty acids protein 4 [K10249; EC 2.3.1.199]
110994720: elongation of very long chain fatty acids protein AAEL008004-like [K10250; EC 2.3.1.199]
Elovl7 (110996832): elongation of very long chain fatty acids protein [K10250; EC 2.3.1.199]
110996940: elongation of very long chain fatty acids protein AAEL008004 [K10250; EC 2.3.1.199]
110998396: elongation of very long chain fatty acids protein 7 [K10250; EC 2.3.1.199]
sit (110998397): elongation of very long chain fatty acids protein 7 [K10250; EC 2.3.1.199]
110999152: estradiol 17-beta-dehydrogenase 8 [K13370; EC 1.1.1.62, 1.1.1.239]

Modules complete in this genome
beta-Oxidation, acyl-CoA synthesis (M00086)
Fatty acid elongation in endoplasmic reticulum (M00415)
Fatty acid biosynthesis, initiation (M00082)
Fatty acid biosynthesis, elongation (M00083)
Fatty acid elongation in mitochondria (M00085)
beta-Oxidation (M00087)
beta-Oxidation, peroxisome, VLCFA (M00861)
